Pathway: Carbon metabolism - Tumebacillus algifaecis
KEGG pathway tab01200
Organism: Tumebacillus algifaecis (Prokaryotes > Bacteria > Bacilli > Tumebacillus)
The steps and any description are KEGG's general ones. This genome's genes are matched to them by orthology.
Class: Pathway map

Carbon metabolism is the most basic aspect of life. This map presents an overall view of central carbon metabolism, where the number of carbons is shown for each compound denoted by a circle, excluding a cofactor (CoA, CoM, THF, or THMPT) that is replaced by an asterisk. The map contains carbon utilization pathways of glycolysis (map00010), pentose phosphate pathway (map00030), and citrate cycle (map00020), and six known carbon fixation pathways (map00710 and map00720) as well as some pathways of methane metabolism (map00680). The six carbon fixation pathways are: (1) reductive pentose phosphate cycle (Calvin cycle) in plants and cyanobacteria that perform oxygenic photosynthesis, (2) reductive citrate cycle in photosynthetic green sulfur bacteria and some chemolithoautotrophs, (3) 3-hydroxypropionate bi-cycle in photosynthetic green nonsulfur bacteria, two variants of 4-hydroxybutyrate pathways in Crenarchaeota called (4) hydroxypropionate-hydroxybutyrate cycle and (5) dicarboxylate-hydroxybutyrate cycle, and (6) reductive acetyl-CoA pathway in methanogenic bacteria.

[Glycolysis (Embden-Meyerhof pathway), glucose => pyruvate (module M00001, complete in this genome)]
1) alpha-D-Glucose => alpha-D-Glucose 6-phosphate. ATP + alpha-D-Glucose <=> ADP + alpha-D-Glucose 6-phosphate (R01786, EC 2.7.1.2). Catalysed by glucokinase: CIG75_04695.
2) alpha-D-Glucose 6-phosphate <=> D-Fructose 6-phosphate (R13199, EC 5.3.1.9). Catalysed by glucose-6-phosphate isomerase: CIG75_02620, CIG75_18460; glucose/mannose-6-phosphate isomerase: CIG75_16050.
3) D-Fructose 6-phosphate => D-Fructose 1,6-bisphosphate. ATP + D-Fructose 6-phosphate <=> ADP + D-Fructose 1,6-bisphosphate (R00756, EC 2.7.1.11). Catalysed by 6-phosphofructokinase 1: pfkA (CIG75_05555).
4) D-Fructose 1,6-bisphosphate <=> Glycerone phosphate + D-Glyceraldehyde 3-phosphate (R01068, EC 4.1.2.13). Catalysed by fructose-bisphosphate aldolase, class II: fba (CIG75_01735).
5) Glycerone phosphate <=> D-Glyceraldehyde 3-phosphate. D-Glyceraldehyde 3-phosphate <=> Glycerone phosphate (R01015, EC 5.3.1.1). Catalysed by triosephosphate isomerase (TIM): CIG75_17070.
6) D-Glyceraldehyde 3-phosphate <=> 3-Phospho-D-glyceroyl phosphate. D-Glyceraldehyde 3-phosphate + Orthophosphate + NAD+ <=> 3-Phospho-D-glyceroyl phosphate + NADH + H+ (R01061, EC 1.2.1.12, 1.2.1.59). Catalysed by glyceraldehyde 3-phosphate dehydrogenase (phosphorylating): gap (CIG75_17080); glyceraldehyde-3-phosphate dehydrogenase (NAD(P)+) (phosphorylating): CIG75_00835, CIG75_00840, CIG75_14050. Alternatively: D-Glyceraldehyde 3-phosphate + Orthophosphate + NADP+ <=> 3-Phospho-D-glyceroyl phosphate + NADPH + H+ (R01063, EC 1.2.1.59). Catalysed by glyceraldehyde-3-phosphate dehydrogenase (NAD(P)+) (phosphorylating): CIG75_00835, CIG75_00840, CIG75_14050.
7) 3-Phospho-D-glyceroyl phosphate <=> 3-Phospho-D-glycerate. ATP + 3-Phospho-D-glycerate <=> ADP + 3-Phospho-D-glyceroyl phosphate (R01512, EC 2.7.2.3). Catalysed by phosphoglycerate kinase: pgk (CIG75_00865), pgk (CIG75_17075).
8) 3-Phospho-D-glycerate <=> 2-Phospho-D-glycerate. 2-Phospho-D-glycerate <=> 3-Phospho-D-glycerate (R01518, EC 5.4.2.11, 5.4.2.12). Catalysed by 2,3-bisphosphoglycerate-dependent phosphoglycerate mutase: CIG75_04510, CIG75_17705; 2,3-bisphosphoglycerate-independent phosphoglycerate mutase: CIG75_17065; 2,3-bisphosphoglycerate-dependent phosphoglycerate mutase: CIG75_08270.
9) 2-Phospho-D-glycerate <=> Phosphoenolpyruvate. 2-Phospho-D-glycerate <=> Phosphoenolpyruvate + H2O (R00658, EC 4.2.1.11). Catalysed by enolase 1/2/3: CIG75_17060.
10) Phosphoenolpyruvate => Pyruvate. ATP + Pyruvate <=> ADP + Phosphoenolpyruvate (R00200, EC 2.7.1.40). Catalysed by pyruvate kinase: pyk (CIG75_05560).

[Citrate cycle (TCA cycle, Krebs cycle) (module M00009, complete in this genome)]
1) Acetyl-CoA + Oxaloacetate <=> Citrate. Citrate + CoA <=> Acetyl-CoA + H2O + Oxaloacetate (R00351, EC 2.3.3.1, 2.3.3.5). Catalysed by citrate synthase: CIG75_05660, CIG75_16400.
2) Citrate => Isocitrate. Citrate <=> cis-Aconitate + H2O (R01325, EC 4.2.1.3). Catalysed by aconitate hydratase: CIG75_05340. Then: Isocitrate <=> cis-Aconitate + H2O (R01900, EC 4.2.1.3). Catalysed by aconitate hydratase: CIG75_05340. Alternatively: Citrate <=> Isocitrate (R01324, EC 4.2.1.3). Catalysed by aconitate hydratase: CIG75_05340.
3) Isocitrate => 2-Oxoglutarate. Isocitrate + NADP+ <=> Oxalosuccinate + NADPH + H+ (R01899, EC 1.1.1.42). Catalysed by isocitrate dehydrogenase: CIG75_05580. Then: Oxalosuccinate <=> 2-Oxoglutarate + CO2 (R00268, EC 1.1.1.42). Catalysed by isocitrate dehydrogenase: CIG75_05580. Alternatively: Isocitrate + NADP+ <=> 2-Oxoglutarate + CO2 + NADPH + H+ (R00267, EC 1.1.1.42). Catalysed by isocitrate dehydrogenase: CIG75_05580. Alternatively: Isocitrate + NAD+ <=> 2-Oxoglutarate + CO2 + NADH + H+ (R00709, EC 1.1.1.41). Catalysed by isocitrate dehydrogenase (NAD+): CIG75_05335.
4) 2-Oxoglutarate + Enzyme N6-(lipoyl)lysine => [Dihydrolipoyllysine-residue succinyltransferase] S-succinyldihydrolipoyllysine. Reaction R00621 then R03316 or R01700. No gene is listed for this step.
5) [Dihydrolipoyllysine-residue succinyltransferase] S-succinyldihydrolipoyllysine => Succinyl-CoA + Enzyme N6-(dihydrolipoyl)lysine. Reaction R02570. No gene is listed for this step.
6) Enzyme N6-(dihydrolipoyl)lysine => Enzyme N6-(lipoyl)lysine. Enzyme N6-(dihydrolipoyl)lysine + NAD+ <=> Enzyme N6-(lipoyl)lysine + NADH + H+ (R07618, EC 1.8.1.4). Catalysed by dihydrolipoyl dehydrogenase: lpdA (CIG75_08410), lpdA (CIG75_18065).
Alternative to steps 4-5: 2-Oxoglutarate <=> Succinyl-CoA. 2 Reduced ferredoxin + Succinyl-CoA + CO2 + 2 H+ <=> 2 Oxidized ferredoxin + 2-Oxoglutarate + CoA (R01197, EC 1.2.7.11, 1.2.7.3). Catalysed by 2-oxoglutarate/2-oxoacid ferredoxin oxidoreductase subunit alpha: CIG75_15090, CIG75_15195, CIG75_15395; 2-oxoglutarate/2-oxoacid ferredoxin oxidoreductase subunit beta: CIG75_15085, CIG75_15200, CIG75_15390.
7) Succinyl-CoA <=> Succinate. ATP + Succinate + CoA <=> ADP + Orthophosphate + Succinyl-CoA (R00405, EC 6.2.1.5). Catalysed by succinyl-CoA synthetase alpha subunit: CIG75_12120; succinyl-CoA synthetase beta subunit: CIG75_12125. Alternatively: Succinyl-CoA + Acetate <=> Acetyl-CoA + Succinate (R10343, EC 2.8.3.18). Catalysed by succinyl-CoA:acetate CoA-transferase: CIG75_14240.
8) Succinate <=> Fumarate. Quinone + Succinate <=> Hydroquinone + Fumarate (R02164, EC 1.3.5.1). Catalysed by succinate dehydrogenase flavoprotein subunit: CIG75_07745; succinate dehydrogenase iron-sulfur subunit: CIG75_07750; succinate dehydrogenase cytochrome b subunit: CIG75_07740.
9) Fumarate <=> (S)-Malate. (S)-Malate <=> Fumarate + H2O (R01082, EC 4.2.1.2). Catalysed by fumarate hydratase, class I: CIG75_04375; fumarate hydratase, class II: aspA (CIG75_07205).
10) (S)-Malate => Oxaloacetate. (S)-Malate + NAD+ <=> Oxaloacetate + NADH + H+ (R00342, EC 1.1.1.37). Catalysed by malate dehydrogenase: mdh (CIG75_05585). Alternatively: (S)-Malate + Quinone <=> Oxaloacetate + Hydroquinone (R00361, EC 1.1.5.4). Catalysed by malate dehydrogenase (quinone): CIG75_15755.

[Pentose phosphate pathway, non-oxidative phase, fructose-6P => ribose-5P (module M00007, complete in this genome)]
1) D-Fructose 6-phosphate + D-Glyceraldehyde 3-phosphate <=> D-Erythrose 4-phosphate + D-Xylulose 5-phosphate (R01067, EC 2.2.1.1). Catalysed by transketolase: tkt (CIG75_19305).
2) D-Erythrose 4-phosphate + D-Fructose 6-phosphate <=> Sedoheptulose 7-phosphate + D-Glyceraldehyde 3-phosphate. Sedoheptulose 7-phosphate + D-Glyceraldehyde 3-phosphate <=> D-Erythrose 4-phosphate + D-Fructose 6-phosphate (R08575, EC 2.2.1.2). Catalysed by transaldolase: fsa (CIG75_00845), fsa (CIG75_01740).
3) Sedoheptulose 7-phosphate + D-Glyceraldehyde 3-phosphate <=> D-Ribose 5-phosphate + D-Xylulose 5-phosphate (R01641, EC 2.2.1.1). Catalysed by transketolase: tkt.
4) D-Xylulose 5-phosphate <=> D-Ribulose 5-phosphate. D-Ribulose 5-phosphate <=> D-Xylulose 5-phosphate (R01529, EC 5.1.3.1). Catalysed by ribulose-phosphate 3-epimerase: rpe (CIG75_00875), CIG75_12475.
5) D-Ribulose 5-phosphate <=> D-Ribose 5-phosphate. D-Ribose 5-phosphate <=> D-Ribulose 5-phosphate (R01056, EC 5.3.1.6). Catalysed by ribose 5-phosphate isomerase A: CIG75_00850; ribose 5-phosphate isomerase B: rpiB (CIG75_01875).

[Glycine cleavage system (module M00621, complete in this genome)]
1) Glycine + Lipoylprotein <=> [Protein]-S8-aminomethyldihydrolipoyllysine + CO2 (R03425, EC 1.4.4.2). Catalysed by glycine cleavage system P protein (glycine dehydrogenase) subunit 1: CIG75_08260; glycine cleavage system P protein (glycine dehydrogenase) subunit 2: CIG75_08265.
2) [Protein]-S8-aminomethyldihydrolipoyllysine + Tetrahydrofolate <=> Dihydrolipoylprotein + 5,10-Methylenetetrahydrofolate + Ammonia (R04125, EC 2.1.2.10). Catalysed by glycine cleavage system T protein (aminomethyltransferase): gcvT (CIG75_08255).
3) Dihydrolipoylprotein => Lipoylprotein. Dihydrolipoylprotein + NAD+ <=> Lipoylprotein + NADH + H+ (R03815, EC 1.8.1.4). Catalysed by dihydrolipoyl dehydrogenase: lpdA.
4) From the substrate of step 2: Glycine + Tetrahydrofolate => Ammonia + 5,10-Methylenetetrahydrofolate. Glycine + Tetrahydrofolate + NAD+ <=> 5,10-Methylenetetrahydrofolate + Ammonia + CO2 + NADH + H+ (R01221, EC 1.4.1.27). Catalysed by glycine cleavage system P protein (glycine dehydrogenase) subunit 1: CIG75_08260; glycine cleavage system P protein (glycine dehydrogenase) subunit 2: CIG75_08265; dihydrolipoyl dehydrogenase: lpdA; glycine cleavage system T protein (aminomethyltransferase): gcvT; glycine cleavage system H protein: gcvH (CIG75_09415).

[Cysteine biosynthesis, serine => cysteine (module M00021, complete in this genome)]
1) L-Serine => O-Acetyl-L-serine. L-Serine + Acetyl-CoA <=> O-Acetyl-L-serine + CoA (R00586, EC 2.3.1.30). Catalysed by serine O-acetyltransferase: cysE (CIG75_19840).
2) O-Acetyl-L-serine + Hydrogen sulfide => L-Cysteine. O-Acetyl-L-serine + Hydrogen sulfide <=> L-Cysteine + Acetate (R00897, EC 2.5.1.47). Catalysed by cysteine synthase: cysK (CIG75_09095), cysK (CIG75_20110).

[Reductive pentose phosphate cycle (Calvin cycle) (module M00165, partly present)]
1) CO2 + D-Ribulose 1,5-bisphosphate => 3-Phospho-D-glycerate. Reaction R00024. No gene is listed for this step.
2) 3-Phospho-D-glycerate <=> 3-Phospho-D-glyceroyl phosphate. Reaction R01512 (pgk), as in step 7 of module M00001.
3) 3-Phospho-D-glyceroyl phosphate <=> D-Glyceraldehyde 3-phosphate. Reaction R01061 (gap, CIG75_00835, CIG75_00840, CIG75_14050), as in step 6 of module M00001. Alternatively: Reaction R01063 (CIG75_00835, CIG75_00840, CIG75_14050), as in step 6 of module M00001.
4) D-Glyceraldehyde 3-phosphate <=> Glycerone phosphate. Reaction R01015 (CIG75_17070), as in step 5 of module M00001.
5) D-Glyceraldehyde 3-phosphate + Glycerone phosphate <=> D-Fructose 1,6-bisphosphate. Reaction R01068 (fba), as in step 4 of module M00001.
6) D-Fructose 1,6-bisphosphate => D-Fructose 6-phosphate. D-Fructose 1,6-bisphosphate + H2O <=> D-Fructose 6-phosphate + Orthophosphate (R00762, EC 3.1.3.11). Catalysed by fructose-1,6-bisphosphatase II: glpX (CIG75_01765).
7) D-Fructose 6-phosphate + D-Glyceraldehyde 3-phosphate <=> D-Erythrose 4-phosphate + D-Xylulose 5-phosphate. Reaction R01067 (tkt), as in step 1 of module M00007.
8) D-Erythrose 4-phosphate + Glycerone phosphate => Sedoheptulose 1,7-bisphosphate. Sedoheptulose 1,7-bisphosphate <=> Glycerone phosphate + D-Erythrose 4-phosphate (R01829, EC 4.1.2.13). Catalysed by fructose-bisphosphate aldolase, class II: fba.
9) From the product of step 7: D-Erythrose 4-phosphate + D-Fructose 6-phosphate <=> Sedoheptulose 7-phosphate + D-Glyceraldehyde 3-phosphate. Reaction R08575 (fsa), as in step 2 of module M00007.
10) From the product of step 8: Sedoheptulose 1,7-bisphosphate => Sedoheptulose 7-phosphate. Reaction R01845. No gene is listed for this step.
11) Sedoheptulose 7-phosphate + D-Glyceraldehyde 3-phosphate <=> D-Ribose 5-phosphate + D-Xylulose 5-phosphate. Reaction R01641 (tkt), as in step 3 of module M00007.
12) D-Ribose 5-phosphate <=> D-Ribulose 5-phosphate. Reaction R01056 (CIG75_00850, rpiB), as in step 5 of module M00007.
13) From the product of step 11: D-Xylulose 5-phosphate <=> D-Ribulose 5-phosphate. Reaction R01529 (rpe, CIG75_12475), as in step 4 of module M00007.
14) D-Ribulose 5-phosphate => D-Ribulose 1,5-bisphosphate. Reaction R01523. No gene is listed for this step.

[Reductive citrate cycle (Arnon-Buchanan cycle) (module M00173, partly present)]
1) Acetyl-CoA <=> Pyruvate. 2 Reduced ferredoxin + Acetyl-CoA + CO2 + 2 H+ <=> 2 Oxidized ferredoxin + Pyruvate + CoA (R01196, EC 1.2.7.11). Catalysed by 2-oxoglutarate/2-oxoacid ferredoxin oxidoreductase subunit alpha: CIG75_15090, CIG75_15195, CIG75_15395; 2-oxoglutarate/2-oxoacid ferredoxin oxidoreductase subunit beta: CIG75_15085, CIG75_15200, CIG75_15390.
2) Pyruvate => Phosphoenolpyruvate. ATP + Pyruvate + Orthophosphate <=> AMP + Phosphoenolpyruvate + Diphosphate (R00206, EC 2.7.9.1). Catalysed by pyruvate, orthophosphate dikinase: CIG75_14660.
3) Phosphoenolpyruvate => Oxaloacetate. Reaction R00345. No gene is listed for this step.
4) Oxaloacetate <=> (S)-Malate. Reaction R00342 (mdh), as in step 10 of module M00009.
5) (S)-Malate <=> Fumarate. Reaction R01082 (CIG75_04375, aspA), as in step 9 of module M00009.
6) Fumarate <=> Succinate. Reaction R02164 (CIG75_07745, CIG75_07750, CIG75_07740), as in step 8 of module M00009.
7) Succinate <=> Succinyl-CoA. Reaction R00405 (CIG75_12120, CIG75_12125), as in step 7 of module M00009.
8) Succinyl-CoA <=> 2-Oxoglutarate. Reaction R01197 (CIG75_15090, CIG75_15195, CIG75_15395, CIG75_15085, CIG75_15200, CIG75_15390), as in the alternative to steps 4-5 of module M00009.
9) 2-Oxoglutarate <=> Isocitrate. Reaction R00267 (CIG75_05580), as in step 3 of module M00009.
10) Isocitrate => cis-Aconitate. Reaction R01900 (CIG75_05340), as in step 2 of module M00009.
11) cis-Aconitate => Citrate. Reaction R01325 (CIG75_05340), as in step 2 of module M00009.
12) Citrate => (3S)-Citryl-CoA. Reaction R01322. No gene is listed for this step.
13) (3S)-Citryl-CoA => Oxaloacetate + Acetyl-CoA. Reaction R00354. No gene is listed for this step.

[Propanoyl-CoA metabolism, propanoyl-CoA => succinyl-CoA (module M00741, partly present)]
1) Propanoyl-CoA => (S)-Methylmalonyl-CoA. ATP + Propanoyl-CoA + HCO3- <=> ADP + Orthophosphate + (S)-Methylmalonyl-CoA (R01859, EC 6.4.1.3). Catalysed by propionyl-CoA carboxylase beta subunit: CIG75_08470.
2) (S)-Methylmalonyl-CoA => (R)-Methylmalonyl-CoA. (R)-Methylmalonyl-CoA <=> (S)-Methylmalonyl-CoA (R02765, EC 5.1.99.1). Catalysed by methylmalonyl-CoA/ethylmalonyl-CoA epimerase: mce (CIG75_08465).
3) (R)-Methylmalonyl-CoA <=> Succinyl-CoA (R00833, EC 5.4.99.2). Catalysed by methylmalonyl-CoA mutase, N-terminal domain: CIG75_08455; methylmalonyl-CoA mutase, C-terminal domain: CIG75_08460.

[Further reactions]
Acetyl-CoA => Malonyl-CoA. ATP + Acetyl-CoA + HCO3- <=> ADP + Orthophosphate + Malonyl-CoA (R00742, EC 6.4.1.2). Catalysed by acetyl-CoA carboxylase, biotin carboxylase subunit: CIG75_13590, accC (CIG75_13910); acetyl-CoA carboxylase carboxyl transferase subunit alpha: CIG75_05550; acetyl-CoA carboxylase carboxyl transferase subunit beta: CIG75_05545; acetyl-CoA carboxylase biotin carboxyl carrier protein: CIG75_13585, accB (CIG75_13915).
Crotonoyl-CoA <=> (S)-3-Hydroxybutanoyl-CoA. (S)-3-Hydroxybutanoyl-CoA <=> Crotonoyl-CoA + H2O (R03026, EC 4.2.1.150). Catalysed by short-chain-enoyl-CoA hydratase: CIG75_01615, CIG75_13575.
(S)-3-Hydroxybutanoyl-CoA <=> Acetoacetyl-CoA. (S)-3-Hydroxybutanoyl-CoA + NAD+ <=> Acetoacetyl-CoA + NADH + H+ (R01975, EC 1.1.1.35). Catalysed by 3-hydroxyacyl-CoA dehydrogenase: CIG75_16155.
Acetoacetyl-CoA <=> Acetyl-CoA. 2 Acetyl-CoA <=> CoA + Acetoacetyl-CoA (R00238, EC 2.3.1.9). Catalysed by acetyl-CoA C-acetyltransferase: CIG75_01905, CIG75_07190.
(2S)-Ethylmalonyl-CoA <=> (2R)-Ethylmalonyl-CoA (R09979, EC 5.1.99.1). Catalysed by methylmalonyl-CoA/ethylmalonyl-CoA epimerase: mce.
Hydrogen peroxide => Oxygen. 2 Hydrogen peroxide <=> Oxygen + 2 H2O (R00009, EC 1.11.1.6). Catalysed by catalase: CIG75_09605.
Glycine => L-Serine. 5,10-Methylenetetrahydrofolate + Glycine + H2O <=> Tetrahydrofolate + L-Serine (R00945, EC 2.1.2.1). Catalysed by glycine hydroxymethyltransferase: CIG75_01885.
(S)-Malate <=> Pyruvate. (S)-Malate + NAD+ <=> Pyruvate + CO2 + NADH + H+ (R00214, EC 1.1.1.38). Catalysed by malate dehydrogenase (oxaloacetate-decarboxylating): CIG75_00045, CIG75_05535.
Acetate => Acetyl-CoA. ATP + Acetate + CoA <=> AMP + Diphosphate + Acetyl-CoA (R00235, EC 6.2.1.1). Catalysed by acetyl-CoA synthetase: CIG75_07675, CIG75_09435.
Formate + Tetrahydrofolate => 10-Formyltetrahydrofolate. Tetrahydrofolate + Formate + ATP <=> ADP + Orthophosphate + 10-Formyltetrahydrofolate (R00943, EC 6.3.4.3). Catalysed by formate--tetrahydrofolate ligase: CIG75_01690.
10-Formyltetrahydrofolate => 5,10-Methenyltetrahydrofolate. 5,10-Methenyltetrahydrofolate + H2O <=> 10-Formyltetrahydrofolate + H+ (R01655, EC 3.5.4.9). Catalysed by methylenetetrahydrofolate dehydrogenase (NADP+) / methenyltetrahydrofolate cyclohydrolase: CIG75_15620; methenyltetrahydrofolate cyclohydrolase: CIG75_15625.
5,10-Methenyltetrahydrofolate => 5,10-Methylenetetrahydrofolate. 5,10-Methylenetetrahydrofolate + NADP+ <=> 5,10-Methenyltetrahydrofolate + NADPH (R01220, EC 1.5.1.5). Catalysed by methylenetetrahydrofolate dehydrogenase (NADP+) / methenyltetrahydrofolate cyclohydrolase: CIG75_15620.
Propanoyl-CoA => Propenoyl-CoA. Electron-transferring flavoprotein + Propanoyl-CoA <=> Reduced electron-transferring flavoprotein + Propenoyl-CoA (R04432, EC 1.3.8.1). Catalysed by butyryl-CoA dehydrogenase: CIG75_01625.
Oxaloacetate => Phosphoenolpyruvate. ATP + Oxaloacetate <=> ADP + Phosphoenolpyruvate + CO2 (R00341, EC 4.1.1.49). Catalysed by phosphoenolpyruvate carboxykinase (ATP): pckA (CIG75_14540).
D-Ribose 5-phosphate <=> 5-Phospho-alpha-D-ribose 1-diphosphate. ATP + D-Ribose 5-phosphate <=> AMP + 5-Phospho-alpha-D-ribose 1-diphosphate (R01049, EC 2.7.6.1). Catalysed by ribose-phosphate pyrophosphokinase: CIG75_00870, CIG75_17200, CIG75_20290.
L-Glutamate => L-threo-3-Methylaspartate. L-threo-3-Methylaspartate <=> L-Glutamate (R00262, EC 5.4.99.1). Catalysed by methylaspartate mutase sigma subunit: CIG75_03335; methylaspartate mutase epsilon subunit: CIG75_03345.
Pyruvate => Acetyl-CoA. Pyruvate + CoA + NAD+ <=> Acetyl-CoA + CO2 + NADH + H+ (R00209, EC 1.2.1.104). Catalysed by pyruvate dehydrogenase E1 component subunit alpha: pdhA (CIG75_18080); pyruvate dehydrogenase E1 component subunit beta: CIG75_18075; dihydrolipoyl dehydrogenase: lpdA; pyruvate dehydrogenase E2 component (dihydrolipoyllysine-residue acetyltransferase): CIG75_18070.
Butanoyl-CoA => Crotonoyl-CoA. Butanoyl-CoA + FAD <=> FADH2 + Crotonoyl-CoA (R01175, EC 1.3.8.1). Catalysed by butyryl-CoA dehydrogenase: CIG75_01625.
(S)-3-Hydroxybutanoyl-CoA <=> Acetoacetyl-CoA. (S)-3-Hydroxybutanoyl-CoA + NADP+ <=> Acetoacetyl-CoA + NADPH + H+ (R01976, EC 1.1.1.157). Catalysed by 3-hydroxybutyryl-CoA dehydrogenase: CIG75_01610, CIG75_16980, CIG75_18100, CIG75_18105.
2-Oxoglutarate => Succinyl-CoA. 2-Oxoglutarate + CoA + NAD+ <=> Succinyl-CoA + CO2 + NADH + H+ (R08549, EC 1.2.1.105). Catalysed by dihydrolipoyl dehydrogenase: lpdA.
alpha-D-Glucose 6-phosphate <=> beta-D-Fructose 6-phosphate (R02740, EC 5.3.1.9). Catalysed by glucose-6-phosphate isomerase: CIG75_02620, CIG75_18460; glucose/mannose-6-phosphate isomerase: CIG75_16050.
L-Serine => Ammonia + Pyruvate. L-Serine <=> Pyruvate + Ammonia (R00220, EC 4.3.1.17, 4.3.1.19). Catalysed by L-serine dehydratase: sdaAA (CIG75_12445), sdaAB (CIG75_12450); threonine dehydratase: CIG75_07585.
Formate => CO2. Formate + NAD+ <=> H+ + CO2 + NADH (R00519, EC 1.17.1.9). Catalysed by formate dehydrogenase major subunit: CIG75_09835.

[Modules complete in this genome]
Cysteine biosynthesis, serine => cysteine (M00021)
Citrate cycle, first carbon oxidation, oxaloacetate => 2-oxoglutarate (M00010)
Citrate cycle, second carbon oxidation, 2-oxoglutarate => oxaloacetate (M00011)
Glycolysis, core module involving three-carbon compounds (M00002)
PRPP biosynthesis, ribose-5P => PRPP (M00005)
Glycolysis (Embden-Meyerhof pathway), glucose => pyruvate (M00001)
Pentose phosphate pathway, non-oxidative phase, fructose-6P => ribose-5P (M00007)
Citrate cycle (TCA cycle, Krebs cycle) (M00009)
Glycine cleavage system (M00621)
Pyruvate oxidation, pyruvate => acetyl-CoA (M00307)
